Pathway: Nucleotide metabolism - Simiaoa sunii
KEGG pathway ssun01232
Organism: Simiaoa sunii (Prokaryotes > Bacteria > Clostridia > Simiaoa)
The steps and any description are KEGG's general ones. This genome's genes are matched to them by orthology.
Class: Pathway map

[Guanine ribonucleotide biosynthesis, IMP => GDP,GTP (module M00050, partly present)]
1) IMP => Xanthosine 5'-phosphate. IMP + NAD+ + H2O <=> Xanthosine 5'-phosphate + NADH + H+ (R01130, EC 1.1.1.205). Catalysed by IMP dehydrogenase: guaB (H9Q77_03650).
2) Xanthosine 5'-phosphate => GMP. ATP + Xanthosine 5'-phosphate + Ammonia <=> AMP + Diphosphate + GMP (R01230, EC 6.3.5.2). Catalysed by GMP synthase (glutamine-hydrolysing): guaA (H9Q77_13590). Alternatively: ATP + Xanthosine 5'-phosphate + L-Glutamine + H2O <=> AMP + Diphosphate + GMP + L-Glutamate (R01231, EC 6.3.5.2). Catalysed by GMP synthase (glutamine-hydrolysing): guaA.
3) GMP <=> GDP. ATP + GMP <=> ADP + GDP (R00332, EC 2.7.4.8). Catalysed by guanylate kinase: H9Q77_03325, gmk (H9Q77_04890).
4) GDP <=> GTP. Reaction R00330. No gene is listed for this step.

[Pyrimidine deoxyribonucleotide biosynthesis, UDP => dTTP (module M00938, partly present)]
1) UDP <=> dUDP. Reaction R02018. No gene is listed for this step.
2) dUDP <=> dUTP. Reaction R02331. No gene is listed for this step.
3) dUTP => dUMP. dUTP + H2O <=> dUMP + Diphosphate (R02100, EC 3.6.1.23). Catalysed by dUTP diphosphatase: H9Q77_06975, H9Q77_12635.
4) dUMP => dTMP. dUMP + 5,10-Methylenetetrahydrofolate <=> Dihydrofolate + dTMP (R02101, EC 2.1.1.45). Catalysed by thymidylate synthase: thyA (H9Q77_10140). Alternatively: 5,10-Methylenetetrahydrofolate + dUMP + NADPH + H+ <=> Tetrahydrofolate + dTMP + NADP+ (R06613, EC 2.1.1.148). Catalysed by thymidylate synthase (FAD): H9Q77_12630.
5) dTMP => dTDP. ATP + dTMP <=> ADP + dTDP (R02094, EC 2.7.4.9). Catalysed by dTMP kinase: tmk (H9Q77_03170).
6) dTDP <=> dTTP. Reaction R02093. No gene is listed for this step.

[Adenine ribonucleotide degradation, AMP => Urate (module M00958, partly present)]
1) AMP => IMP. Reaction R00181. No gene is listed for this step.
2) IMP => Inosine. IMP + H2O <=> Inosine + Orthophosphate (R01126, EC 3.1.3.5). Catalysed by 5'-nucleotidase: H9Q77_14695.
3) From the substrate of step 1: AMP => Adenosine. AMP + H2O <=> Adenosine + Orthophosphate (R00183, EC 3.1.3.5). Catalysed by 5'-nucleotidase: H9Q77_14695.
4) Adenosine => Inosine. Adenosine + H2O <=> Inosine + Ammonia (R01560, EC 3.5.4.4). Catalysed by purine-nucleoside/S-methyl-5'-thioadenosine phosphorylase / adenosine deaminase: pgeF (H9Q77_07270).
5) Inosine <=> Hypoxanthine. Inosine + Orthophosphate <=> Hypoxanthine + alpha-D-Ribose 1-phosphate (R01863, EC 2.4.2.1). Catalysed by purine-nucleoside phosphorylase: H9Q77_06930; purine-nucleoside/S-methyl-5'-thioadenosine phosphorylase / adenosine deaminase: pgeF.
6) Hypoxanthine => Xanthine. Reaction R01768 or R01769. No gene is listed for this step.
7) Xanthine => Urate. Reaction R02103 or R02107. No gene is listed for this step.

[Adenine ribonucleotide biosynthesis, IMP => ADP,ATP (module M00049, partly present)]
1) IMP => N6-(1,2-Dicarboxyethyl)-AMP. GTP + IMP + L-Aspartate <=> GDP + Orthophosphate + N6-(1,2-Dicarboxyethyl)-AMP (R01135, EC 6.3.4.4). Catalysed by adenylosuccinate synthase: H9Q77_09935.
2) N6-(1,2-Dicarboxyethyl)-AMP => AMP. N6-(1,2-Dicarboxyethyl)-AMP <=> Fumarate + AMP (R01083, EC 4.3.2.2). Catalysed by adenylosuccinate lyase: H9Q77_09945.
3) AMP <=> ADP. ATP + AMP <=> 2 ADP (R00127, EC 2.7.4.3). Catalysed by adenylate kinase: H9Q77_11880.
4) ADP <=> ATP. Reaction R00331. No gene is listed for this step.

[Pyrimidine ribonucleotide biosynthesis, UMP => UDP/UTP,CDP/CTP (module M00052, partly present)]
1) UMP <=> UDP. ATP + UMP <=> ADP + UDP (R00158, EC 2.7.4.22). Catalysed by uridylate kinase: pyrH (H9Q77_05150).
2) UDP <=> UTP. Reaction R00156. No gene is listed for this step.
3) UTP => CTP. ATP + UTP + Ammonia <=> ADP + Orthophosphate + CTP (R00571, EC 6.3.4.2). Catalysed by CTP synthase: H9Q77_15305. Alternatively: ATP + UTP + L-Glutamine + H2O <=> ADP + Orthophosphate + CTP + L-Glutamate (R00573, EC 6.3.4.2). Catalysed by CTP synthase: H9Q77_15305.
4) CTP <=> CDP. Reaction R00570. No gene is listed for this step.

[Guanine ribonucleotide degradation, GMP => Urate (module M00959, partly present)]
1) GMP => Guanosine. GMP + H2O <=> Guanosine + Orthophosphate (R01227, EC 3.1.3.5). Catalysed by 5'-nucleotidase: H9Q77_14695.
2) Guanosine <=> Guanine. Guanosine + Orthophosphate <=> Guanine + alpha-D-Ribose 1-phosphate (R02147, EC 2.4.2.1). Catalysed by purine-nucleoside phosphorylase: H9Q77_06930; purine-nucleoside/S-methyl-5'-thioadenosine phosphorylase / adenosine deaminase: pgeF.
3) Guanine => Xanthine. Reaction R01676. No gene is listed for this step.
4) Xanthine => Urate. Reaction R02103 or R02107. No gene is listed for this step.

[Further reactions]
* Adenine <=> AMP. AMP + Diphosphate <=> Adenine + 5-Phospho-alpha-D-ribose 1-diphosphate (R00190, EC 2.4.2.7). Catalysed by adenine phosphoribosyltransferase: H9Q77_10360.
* Hypoxanthine => IMP. IMP + Diphosphate <=> Hypoxanthine + 5-Phospho-alpha-D-ribose 1-diphosphate (R01132, EC 2.4.2.8). Catalysed by hypoxanthine phosphoribosyltransferase: hpt (H9Q77_16055).
* dGTP => Deoxyguanosine. dGTP + H2O <=> Deoxyguanosine + Triphosphate (R01856, EC 3.1.5.1). Catalysed by dGTPase: H9Q77_05845.
* dGMP => Deoxyguanosine. dGMP + H2O <=> Deoxyguanosine + Orthophosphate (R01968, EC 3.1.3.5). Catalysed by 5'-nucleotidase: H9Q77_14695.
* Deoxyguanosine <=> Guanine. Deoxyguanosine + Orthophosphate <=> Guanine + 2-Deoxy-D-ribose 1-phosphate (R01969, EC 2.4.2.1). Catalysed by purine-nucleoside phosphorylase: H9Q77_06930.
* Guanine => GMP. GMP + Diphosphate <=> Guanine + 5-Phospho-alpha-D-ribose 1-diphosphate (R01229, EC 2.4.2.22, 2.4.2.8). Catalysed by hypoxanthine phosphoribosyltransferase: hpt; xanthine phosphoribosyltransferase: H9Q77_00160.
* dGMP <=> dGDP. ATP + dGMP <=> ADP + dGDP (R02090, EC 2.7.4.8). Catalysed by guanylate kinase: H9Q77_03325, gmk.
* Uracil => UMP. UMP + Diphosphate <=> Uracil + 5-Phospho-alpha-D-ribose 1-diphosphate (R00966, EC 2.4.2.9). Catalysed by uracil phosphoribosyltransferase: upp (H9Q77_01750).
* UMP => Uridine. UMP + H2O <=> Uridine + Orthophosphate (R00963, EC 3.1.3.5). Catalysed by 5'-nucleotidase: H9Q77_14695.
* Uridine => UMP. ATP + Uridine <=> ADP + UMP (R00964, EC 2.7.1.48). Catalysed by uridine kinase: H9Q77_05865.
* Uridine => UMP. GTP + Uridine <=> GDP + UMP (R00968, EC 2.7.1.48). Catalysed by uridine kinase: H9Q77_05865.
* Uridine <=> Uracil. Uridine + Orthophosphate <=> Uracil + alpha-D-Ribose 1-phosphate (R01876, EC 2.4.2.2). Catalysed by pyrimidine-nucleoside phosphorylase: H9Q77_07875.
* CMP => Cytidine. CMP + H2O <=> Cytidine + Orthophosphate (R00511, EC 3.1.3.5). Catalysed by 5'-nucleotidase: H9Q77_14695.
* Cytidine => CMP. ATP + Cytidine <=> ADP + CMP (R00513, EC 2.7.1.48). Catalysed by uridine kinase: H9Q77_05865.
* CMP <=> CDP. ATP + CMP <=> ADP + CDP (R00512, EC 2.7.4.25). Catalysed by CMP/dCMP kinase: H9Q77_08635.
* Cytidine => CMP. GTP + Cytidine <=> GDP + CMP (R00517, EC 2.7.1.48). Catalysed by uridine kinase: H9Q77_05865.
* Cytidine => Uridine. Cytidine + H2O <=> Uridine + Ammonia (R01878, EC 3.5.4.5). Catalysed by cytidine deaminase: cdd (H9Q77_06935).
* Cytidine <=> Cytosine. Cytidine + Orthophosphate <=> Cytosine + alpha-D-Ribose 1-phosphate (R02296, EC 2.4.2.2). Catalysed by pyrimidine-nucleoside phosphorylase: H9Q77_07875.
* dCMP => dUMP. dCMP + H2O <=> dUMP + Ammonia (R01663, EC 3.5.4.12). Catalysed by dCMP deaminase: H9Q77_01755.
* dUMP => dUDP. ATP + dUMP <=> ADP + dUDP (R02098, EC 2.7.4.9). Catalysed by dTMP kinase: tmk.
* dUMP => Deoxyuridine. dUMP + H2O <=> Deoxyuridine + Orthophosphate (R02102, EC 3.1.3.5). Catalysed by 5'-nucleotidase: H9Q77_14695.
* dCMP => Deoxycytidine. dCMP + H2O <=> Deoxycytidine + Orthophosphate (R01664, EC 3.1.3.5). Catalysed by 5'-nucleotidase: H9Q77_14695.
* dCMP <=> dCDP. ATP + dCMP <=> ADP + dCDP (R01665, EC 2.7.4.25). Catalysed by CMP/dCMP kinase: H9Q77_08635.
* Deoxycytidine => Deoxyuridine. Deoxycytidine + H2O <=> Deoxyuridine + Ammonia (R02485, EC 3.5.4.5). Catalysed by cytidine deaminase: cdd.
* dTMP => Thymidine. dTMP + H2O <=> Thymidine + Orthophosphate (R01569, EC 3.1.3.5). Catalysed by 5'-nucleotidase: H9Q77_14695.
* Thymidine <=> Thymine. Thymidine + Orthophosphate <=> Thymine + 2-Deoxy-D-ribose 1-phosphate (R01570, EC 2.4.2.2). Catalysed by pyrimidine-nucleoside phosphorylase: H9Q77_07875.
* dTTP => dTMP. dTTP + H2O <=> dTMP + Diphosphate (R11323, EC 3.6.1.-). Catalysed by nucleoside triphosphate pyrophosphatase: maf (H9Q77_05705).
* Adenosine <=> Adenine. Adenosine + Orthophosphate <=> Adenine + alpha-D-Ribose 1-phosphate (R01561, EC 2.4.2.1). Catalysed by purine-nucleoside phosphorylase: H9Q77_06930; purine-nucleoside/S-methyl-5'-thioadenosine phosphorylase / adenosine deaminase: pgeF.
* Xanthine => Xanthosine 5'-phosphate. Xanthosine 5'-phosphate + Diphosphate <=> Xanthine + 5-Phospho-alpha-D-ribose 1-diphosphate (R02142, EC 2.4.2.22, 2.4.2.8). Catalysed by hypoxanthine phosphoribosyltransferase: hpt; xanthine phosphoribosyltransferase: H9Q77_00160.
* Xanthosine 5'-phosphate => Xanthosine. Xanthosine 5'-phosphate + H2O <=> Xanthosine + Orthophosphate (R02719, EC 3.1.3.5). Catalysed by 5'-nucleotidase: H9Q77_14695.
* Xanthosine <=> Xanthine. Xanthosine + Orthophosphate <=> Xanthine + alpha-D-Ribose 1-phosphate (R02297, EC 2.4.2.1). Catalysed by purine-nucleoside phosphorylase: H9Q77_06930.
* ATP => dATP. ATP + Formate <=> dATP + CO2 + H2O (R11634, EC 1.1.98.6). Catalysed by ribonucleoside-triphosphate reductase (formate): nrdD (H9Q77_06965), nrdD (H9Q77_10390), H9Q77_10910, nrdD (H9Q77_14840).
* GTP => dGTP. GTP + Formate <=> dGTP + CO2 + H2O (R11633, EC 1.1.98.6). Catalysed by ribonucleoside-triphosphate reductase (formate): nrdD, H9Q77_10910.
* UTP => UMP. UTP + H2O <=> UMP + Diphosphate (R00662, EC 3.6.1.-). Catalysed by nucleoside triphosphate pyrophosphatase: maf.
* UTP => dUTP. UTP + Formate <=> dUTP + CO2 + H2O (R11635, EC 1.1.98.6). Catalysed by ribonucleoside-triphosphate reductase (formate): nrdD, H9Q77_10910.
* CTP => CMP. CTP + H2O <=> CMP + Diphosphate (R00515, EC 3.6.1.-). Catalysed by nucleoside triphosphate pyrophosphatase: maf.
* CTP => dCTP. CTP + Formate <=> dCTP + CO2 + H2O (R11636, EC 1.1.98.6). Catalysed by ribonucleoside-triphosphate reductase (formate): nrdD, H9Q77_10910.
* XTP => Xanthosine 5'-phosphate. XTP + H2O <=> Xanthosine 5'-phosphate + Diphosphate (R02720, EC 3.6.1.66). Catalysed by XTP/dITP diphosphohydrolase: H9Q77_10870.
* dITP => 2'-Deoxyinosine 5'-phosphate. dITP + H2O <=> 2'-Deoxyinosine 5'-phosphate + Diphosphate (R03531, EC 3.6.1.66). Catalysed by XTP/dITP diphosphohydrolase: H9Q77_10870.
* 2'-Deoxyinosine 5'-phosphate => Deoxyinosine. 2'-Deoxyinosine 5'-phosphate + H2O <=> Deoxyinosine + Orthophosphate (R12958, EC 3.1.3.5). Catalysed by 5'-nucleotidase: H9Q77_14695.
* Deoxyinosine <=> Hypoxanthine. Deoxyinosine + Orthophosphate <=> Hypoxanthine + 2-Deoxy-D-ribose 1-phosphate (R02748, EC 2.4.2.1). Catalysed by purine-nucleoside phosphorylase: H9Q77_06930.
* dAMP <=> dADP. ATP + dAMP <=> ADP + dADP (R01547, EC 2.7.4.3). Catalysed by adenylate kinase: H9Q77_11880.
* dAMP => Deoxyadenosine. dAMP + H2O <=> Deoxyadenosine + Orthophosphate (R02088, EC 3.1.3.5). Catalysed by 5'-nucleotidase: H9Q77_14695.
* Deoxyadenosine <=> Adenine. Deoxyadenosine + Orthophosphate <=> Adenine + 2-Deoxy-D-ribose 1-phosphate (R02557, EC 2.4.2.1). Catalysed by purine-nucleoside phosphorylase: H9Q77_06930.
